A KEGG organism pathway
Organism: Acetobacter pasteurianus IFO 3283-01-42C (Prokaryotes > Bacteria > Alphaproteobacteria > Acetobacter)
Genes are placed on KEGG's reference pathway by orthology. The organism may not use every step.

## Reaction sequence 1 (genes listed for only part of it)
1) Chorismate <=> 4-Hydroxybenzoate. Reaction R01302. No gene is listed for this step.
2) 4-Hydroxybenzoate + all-trans-Polyprenyl diphosphate => 4-Hydroxy-3-polyprenylbenzoate. all-trans-Polyprenyl diphosphate + 4-Hydroxybenzoate <=> 4-Hydroxy-3-polyprenylbenzoate + Diphosphate (R05000, EC 2.5.1.39). Catalysed by 4-hydroxybenzoate polyprenyltransferase: APA42C_17250.
3) 4-Hydroxy-3-polyprenylbenzoate => 2-Polyprenylphenol. Reaction R04985. No gene is listed for this step.
4) 2-Polyprenylphenol => 2-Polyprenyl-6-hydroxyphenol. Reaction R08768. No gene is listed for this step.
5) 2-Polyprenyl-6-hydroxyphenol => 2-Polyprenyl-6-methoxyphenol. 2-Polyprenyl-6-hydroxyphenol + S-Adenosyl-L-methionine <=> 2-Polyprenyl-6-methoxyphenol + S-Adenosyl-L-homocysteine (R08769, EC 2.1.1.222). Catalysed by 2-polyprenyl-6-hydroxyphenyl methylase / 3-demethylubiquinone-9 3-methyltransferase: APA42C_11260.
6) 2-Polyprenyl-6-methoxyphenol => 2-Methoxy-6-all-trans-polyprenyl-1,4-benzoquinol. 2-Polyprenyl-6-methoxyphenol + Oxygen <=> 2-Methoxy-6-all-trans-polyprenyl-1,4-benzoquinol + H2O (R12658, EC 1.14.13.-). Catalysed by 2-octaprenyl-6-methoxyphenol hydroxylase: ubiHF (APA42C_17730).
7) 2-Methoxy-6-all-trans-polyprenyl-1,4-benzoquinol => 5-Methoxy-2-methyl-3-(all-trans-polyprenyl)benzene-1,4-diol. S-Adenosyl-L-methionine + 2-Methoxy-6-all-trans-polyprenyl-1,4-benzoquinol <=> S-Adenosyl-L-homocysteine + 5-Methoxy-2-methyl-3-(all-trans-polyprenyl)benzene-1,4-diol (R09737, EC 2.1.1.201). Catalysed by demethylmenaquinone methyltransferase / 2-methoxy-6-polyprenyl-1,4-benzoquinol methylase: APA42C_12350.
8) 5-Methoxy-2-methyl-3-(all-trans-polyprenyl)benzene-1,4-diol => 3-Demethylubiquinol. Reaction R12067. No gene is listed for this step.
9) 3-Demethylubiquinol => Ubiquinol. S-Adenosyl-L-methionine + 3-Demethylubiquinol <=> S-Adenosyl-L-homocysteine + Ubiquinol (R12657, EC 2.1.1.64). Catalysed by 2-polyprenyl-6-hydroxyphenyl methylase / 3-demethylubiquinone-9 3-methyltransferase: APA42C_11260.

## Further reactions
  Demethylmenaquinol => Menaquinol. Demethylmenaquinol + S-Adenosyl-L-methionine <=> Menaquinol + S-Adenosyl-L-homocysteine (R09736, EC 2.1.1.163). Catalysed by demethylmenaquinone methyltransferase / 2-methoxy-6-polyprenyl-1,4-benzoquinol methylase: APA42C_12350.
  Phylloquinone => Phylloquinol. Phylloquinone + NADH + H+ <=> Phylloquinol + NAD+ (R03816, EC 1.6.5.2). Catalysed by NAD(P)H dehydrogenase (quinone): APA42C_18620.
  Menaquinone => Menaquinol. Menaquinone + H+ + NADH <=> Menaquinol + NAD+ (R02964, EC 1.6.5.2). Catalysed by NAD(P)H dehydrogenase (quinone): APA42C_18620.
  2-Polyprenyl-6-methoxyphenol + Oxygen <=> 2-Polyprenyl-6-methoxy-1,4-benzoquinone + H2O (R08773, EC 1.14.13.-). Catalysed by 2-octaprenyl-6-methoxyphenol hydroxylase: ubiHF.
  2-Polyprenyl-6-methoxy-1,4-benzoquinone + S-Adenosyl-L-methionine <=> 2-Polyprenyl-3-methyl-6-methoxy-1,4-benzoquinone + S-Adenosyl-L-homocysteine (R08774). Catalysed by demethylmenaquinone methyltransferase / 2-methoxy-6-polyprenyl-1,4-benzoquinol methylase: APA42C_12350.

Name of this pathway: Ubiquinone and other terpenoid-quinone biosynthesis - Acetobacter pasteurianus IFO 3283-01-42C
KEGG pathway apw00130
Class: Metabolism > Metabolism of cofactors and vitamins
